Organism: Escherichia coli O6:H1 (strain CFT073 / ATCC 700928 / UPEC)
Category: Metabolite Pathway / Metabolic
Propagated by homology from PW001036

## Summary
Phospholipids are membrane components in E. coli. The major phospholipids of E. coli are phosphatidylethanolamine, phosphatidylglycerol, and cardiolipin. All phospholipids contain sn-glycerol-3-phosphate esterified with fatty acids at the sn-1 and sn-2 positions. The reaction starts from a glycerone phosphate (dihydroxyacetone phosphate) produced in glycolysis. The glycerone phosphate is transformed into an sn-glycerol 3-phosphate (glycerol 3 phosphate) by NADPH-driven glycerol-3-phosphate dehydrogenase. sn-Glycerol 3-phosphate is transformed to a 1-acyl-sn-glycerol 3-phosphate (lysophosphatidic acid). This can be achieved by an sn-glycerol-3-phosphate acyltransferase that interacts either with a long-chain acyl-CoA or with an acyl-[acp]. The 1-acyl-sn-glycerol 3-phosphate is transformed into a 1,2-diacyl-sn-glycerol 3-phosphate (phosphatidic acid) through a 1-acylglycerol-3-phosphate O-acyltransferase. This compound is then converted into a CPD-diacylglycerol through a CTP phosphatidate cytididyltransferase. CPD-diacylglycerol can be transformed either into an L-1-phosphatidylserine or an L-1-phosphatidylglycerol-phosphate through a phosphatidylserine synthase or a phosphatidylglycerophosphate synthase, respectively. The L-1-phosphatidylserine transforms into L-1-phosphatidylethanolamine through a phosphatidylserine decarboxylase. On the other hand, L-1-phosphatidylglycerol-phosphate gets transformed into an L-1-phosphatidyl-glycerol through a phosphatidylglycerophosphatase. These 2 products combine to produce a cardiolipin and an ethanolamine. The L-1 phosphatidyl-glycerol can also interact with cardiolipin synthase resulting in a glycerol and a cardiolipin.

## References
PMID 8041620, PMID 9278503, PMID 16738553, PMID 10074094, PMID 6251087, PMID 6997313, PMID 1557036, PMID 2995358, PMID 2002065, PMID 9205837, PMID 3042771, PMID 7610040, PMID 3003065, PMID 8195097, PMID 9097040, PMID 2846511, PMID 8940025

Pathway: Phospholipid Biosynthesis CL(14:0/16:0/16:1(9Z)/14:0) (SMP0581552, PW616927)